One subsystem of 33038.0 (lanl/friendlyNets), a genome-scale metabolic model of Mediterraneibacter gnavus: 12 reactions and 10 genes.
The model file names no subsystems; reactions are grouped by the subsystem or pathway that their identifiers have in BiGG, VMH, KEGG or MetaCyc, so a group may be only a fragment of its pathway.

reaction | equation | compartment | EC | gene rule | PMID
N-Acetylneuraminate pyruvate-lyase (N-acetyl-D-mannosamine-forming) | Neu5Ac <=> N-Acetyl-D-mannosamine + Pyruvate | cytosol | 2.7.1.59, 4.1.3.3, 4.2.1.66 | QRT29791.1 | -
ATP:N-acyl-D-mannosamine 6-phosphotransferase | ATP + N-Acetyl-D-mannosamine => N-Acetylmannosamine 6-phosphate + ADP + H+ | cytosol | 2.7.1.60 | QRT29790.1 | -
N-Acetyl-D-glucosamine 6-phosphate 2-epimerase | N-Acetyl-D-glucosamine 6-phosphate <=> N-Acetylmannosamine 6-phosphate | cytosol | 5.1.3.9 | QRT29792.1 | -
N-Acetyl-D-glucosamine-6-phosphate amidohydrolase | N-Acetyl-D-glucosamine 6-phosphate + H2O <=> Acetate + D-Glucosamine phosphate | cytosol | 3.5.1.25 | QRT31720.1 | -
D-glucosamine-6-phosphate aminohydrolase (ketol isomerizing) | H2O + D-Glucosamine phosphate => NH3 + D-fructose-6-phosphate | cytosol | 3.5.99.6 | QRT30161.1 | -
D-Glucosamine 1-phosphate 1,6-phosphomutase | D-Glucosamine1-phosphate <=> D-Glucosamine phosphate | cytosol | 5.4.2.10 | QRT29864.1 or QRT30142.1 | -
UDP-N-acetylmuramate:NADP+ oxidoreductase | NADP + UDP-MurNAc <=> UDP-N-acetylglucosamine enolpyruvate + NADPH + H+ | cytosol | 1.1.1.158, 1.3.1.98 | QRT29858.1 | -
Acetyl-CoA:D-glucosamine-1-phosphate N-acetyltransferase | D-Glucosamine1-phosphate + Acetyl-CoA => N-Acetyl-D-glucosamine1-phosphate + CoA + H+ | cytosol | 2.3.1.157 | QRT29284.1 | -
UTP:N-acetyl-alpha-D-glucosamine-1-phosphate uridylyltransferase | UTP + N-Acetyl-D-glucosamine1-phosphate => PPi + UDP-N-acetylglucosamine | cytosol | 2.7.7.23 | QRT29284.1 | -
Phosphoenolpyruvate:UDP-N-acetyl-D-glucosamine 1-carboxyvinyl-transferase | UDP-N-acetylglucosamine + Phosphoenolpyruvate => Phosphate + UDP-N-acetylglucosamine enolpyruvate | cytosol | 2.5.1.7 | QRT30521.1 | -
UDP-N-acetyl-D-glucosamine 4-epimerase | UDP-N-acetylglucosamine => UDP-N-acetyl-D-galactosamine | cytosol | 5.1.3.2, 5.1.3.7 | - | -
UDP-N-acetyl-D-glucosamine 2-epimerase | UDP-N-acetylglucosamine => UDP-N-acetyl-D-mannosamine | cytosol | 5.1.3.14 | - | -

Genes: QRT29791.1, QRT31720.1, QRT29790.1, QRT30161.1, QRT29792.1, QRT29858.1, QRT30521.1, QRT29284.1, QRT29864.1, QRT30142.1

Subsystem: Amino sugar and nucleotide sugar metabolism